Pathway: Chlorocyclohexane and chlorobenzene degradation - Mesorhizobium sp. Pch-S
KEGG pathway mesp00361
Organism: Mesorhizobium sp. Pch-S (Prokaryotes > Bacteria > Alphaproteobacteria > Mesorhizobium)
Projected from a reference pathway through KEGG orthologs, so not all of it need apply to this organism.
Class: Metabolism > Xenobiotics biodegradation and metabolism

Reactions:
* 2-Chloromaleylacetate => 2-Maleylacetate. 2-Chloromaleylacetate + NADH <=> 2-Maleylacetate + NAD+ + Cl- (R05355, EC 1.3.1.32). Catalysed by maleylacetate reductase: C1M53_20890.
* 1,3,4,6-Tetrachloro-1,4-cyclohexadiene => 2,4,5-Trichloro-2,5-cyclohexadiene-1-ol. 1,3,4,6-Tetrachloro-1,4-cyclohexadiene + H2O <=> 2,4,5-Trichloro-2,5-cyclohexadiene-1-ol + Hydrochloric acid (R05369, EC 3.8.1.5). Catalysed by haloalkane dehalogenase: C1M53_11605.
* 2,4,5-Trichloro-2,5-cyclohexadiene-1-ol => 2,5-Dichloro-2,5-cyclohexadiene-1,4-diol. 2,4,5-Trichloro-2,5-cyclohexadiene-1-ol + H2O <=> 2,5-Dichloro-2,5-cyclohexadiene-1,4-diol + Hydrochloric acid (R05370, EC 3.8.1.5). Catalysed by haloalkane dehalogenase: C1M53_11605.
* 2,5-Dichloro-4-oxohex-2-enedioate => 2-Chloro-3-oxoadipate. 2,5-Dichloro-4-oxohex-2-enedioate + 2 NADH + 2 H+ <=> 2-Chloro-3-oxoadipate + Hydrochloric acid + 2 NAD+ (R06848, EC 1.3.1.32). Catalysed by maleylacetate reductase: C1M53_20890.
* Chloroacetic acid => Glycolate. Chloroacetic acid + H2O <=> Glycolate + Hydrochloric acid (R05287, EC 3.8.1.2, 3.8.1.3). Catalysed by 2-haloacid dehalogenase: C1M53_24340; haloacetate dehalogenase: C1M53_29200.
* 3-Chloro-cis,cis-muconate => Protoanemonin. 3-Chloro-cis,cis-muconate <=> Protoanemonin + Hydrochloric acid + CO2 (R05390, EC 5.5.1.1). Catalysed by muconate cycloisomerase: C1M53_01420.
* 4-Chlorocatechol => 5-Chloro-2-hydroxymuconic semialdehyde. 4-Chlorocatechol + Oxygen <=> 5-Chloro-2-hydroxymuconic semialdehyde (R05406, EC 1.13.11.2). Catalysed by catechol 2,3-dioxygenase: C1M53_30985.
* beta-1,2,3,4,5,6-Hexachlorocyclohexane => beta-2,3,4,5,6-Pentachlorocyclohexanol. beta-1,2,3,4,5,6-Hexachlorocyclohexane + H2O <=> beta-2,3,4,5,6-Pentachlorocyclohexanol + Hydrochloric acid (R07669, EC 3.8.1.5). Catalysed by haloalkane dehalogenase: C1M53_11605.
* beta-2,3,4,5,6-Pentachlorocyclohexanol => beta-2,3,5,6-Tetrachloro-1,4-cyclohexanediol. beta-2,3,4,5,6-Pentachlorocyclohexanol + H2O <=> beta-2,3,5,6-Tetrachloro-1,4-cyclohexanediol + Hydrochloric acid (R07670, EC 3.8.1.5). Catalysed by haloalkane dehalogenase: C1M53_11605.
* 2,3,5-Trichloromaleylacetate => 2,4-Dichloro-3-oxoadipate. 2,3,5-Trichloromaleylacetate + 2 NADH + 2 H+ <=> 2,4-Dichloro-3-oxoadipate + 2 NAD+ + Hydrochloric acid (R09137, EC 1.3.1.32). Catalysed by maleylacetate reductase: C1M53_20890.
* 2,3,5-Trichloromaleylacetate => 2,4-Dichloro-3-oxoadipate. 2,3,5-Trichloromaleylacetate + 2 NADPH + 2 H+ <=> 2,4-Dichloro-3-oxoadipate + 2 NADP+ + Hydrochloric acid (R09138, EC 1.3.1.32). Catalysed by maleylacetate reductase: C1M53_20890.
